Exchange and demand reactions in an organism or community that the file does not name
Subsystem of Skeletal Muscle ['T1(81405)'] (ACabbia/tissueModels-distance), a genome-scale metabolic model of an organism or community that the file does not name. It holds 145 reactions.

Boundary reactions, lysosome, leaves the system: protein-linked asparagine residue (N-glycosylation site).

Boundary reactions, mitochondrion, leaves the system: dCTP; dTTP(4-).

Boundary reactions, endoplasmic reticulum, leaves the system: deacylated-(phosphoethanolaminyl-dimannosyl),(phosphoethanolaminyl)-mannosyl-glucosaminyl-acylphosphatidylinositol; deacylated-glycophosphatidylinositol (GPI)-anchored protein; O-phosphonatoethanaminium(1-); glycophosphatidylinositol (GPI) signal sequence (C-terminal peptide); phosphatidylethanolamine.

Boundary reactions, cytoplasm, leaves the system: spermine(4+); anthranilate; folic acid.

Boundary reactions, cytoplasm, both ways: L-citrulline; oleoyl-CoA(4-); 5(S)-HPETE(1-).

Boundary reactions, endoplasmic reticulum, both ways: acyl-GPI.

Boundary reactions, nucleus, leaves the system: gamma-aminobutyric acid.

Boundary reactions, extracellular space, both ways: 10-formyltetrahydrofolate(2-); 1-methylnicotinamide; 3,4-dihydroxyphenylethyleneglycol; 3',5'-cyclic GMP(1-); (S)-3-aminoisobutyric acid; (R)-3-aminoisobutyric acid; 1-methyl-4-imidazoleacetic acid; 17beta-hydroxy-5alpha-androstan-3-one; 5alpha-Dihydrotestosterone glucuronide; ADP(3-); all-cis-docosa-7,10,13,16-tetraenoic acid; beta-alanine; androsterone; androsterone 3-glucosiduronic acid; arachidate; arachidonate; L-ascorbate; ATP(4-); (+)-alpha-tocopherol; bilirubin(2-); 3',5'-cyclic AMP(1-); beta-carotene; chitin; (7Z,10Z,13Z,16Z,19Z)-docosapentaenoic acid; carbon monoxide; creatine; N-acylsphingosine 1-phosphate(2-); (4Z,7Z,10Z,13Z,16Z,19Z)-docosahexaenoate; hydrogen cyanide; diglyceride; (4Z,7Z,10Z,13Z,16Z)-docosa-4,7,10,13,16-pentaenoic acid; dehydroascorbide(1-); all-cis-icosa-8,11,14-trienoate; 2,6 dimethylheptanoyl carnitine; icosatetraenoic acid; elaidate; Lea glycolipid; alpha-Neu5Ac-(2->3)-beta-D-Gal (1->4)-[alpha-L-Fuc-(1->3)]-beta-D-GlcNAc-(1->3)-beta-D-Gal-(1->4)-beta-D-Glc-(1<->1')-Cer; Lacto-N-fucopentaosyl III ceramide; L-gamma-glutamyl-L-alanine; glycerate; alpha-Neu5Ac-(2->8)-alpha-Neu5Ac-(2->3)-beta-Gal-(1->3)-beta-GalNAc-(1->4)-[alpha-Neu5Ac-(2->3)]-beta-Gal-(1->4)-beta-Glc-(1<->1')-Cer; palmitoleate; cerotate; margarate; iodide; leukotriene A4(1-); leukotriene B4(1-); leukotriene C4(2-); lignocerate; 1-lysophosphatidylcholine; monoglyceride; L-Metanephrine; N-Acetyl-beta-D-glucosaminyl-1,2-alpha-D-mannosyl-1,3-(N-acetyl-beta-D-glucosaminyl-1,2-alpha-D-mannosyl-1,6)-(N-acetyl-beta-D-glucosaminyl-1,4)-beta-D-mannosyl-1,4-N-acetyl-beta-D-glucosaminyl-R; noradrenaline; (15Z)-tetracosenoate; superoxide; octanoate; phosphatidylcholine; phosphatidylethanolamine; phosphatidylglycerol(1-); N(2)-phenylacetyl-L-glutaminate; phylloquinone; phytanate; phosphatidyl-L-serine(1-); pentadecanoic acid; All-trans-Retinol; fatty acid anion; sphinganine 1-phosphate(1-); sphingosine 1-phosphate(1-); all-cis-octadeca-6,9,12,15-tetraenoic acid; triglyceride; thiocyanate; (6Z,9Z,12Z,15Z,18Z,21Z)-tetracosahexaenoate; (6Z,9Z,12Z,15Z,18Z)-tetracosapentaenoate; all-cis-5,8,11,14,17-icosapentaenoate; testosterone; testosterone 17-glucosiduronic acid; UMP(2-); 7,9-dihydro-1H-purine-2,6,8(3H)-trione; UTP(4-); trans-vaccenate; calciol; 16-hydroxypalmitate; 7alpha,26-dihydroxycholesterol; uroporphyrinogen I(8-); coproporphyrinogen I(4-); L-citrulline; N,N'-diacetylchitobiose; maltoheptaose; 3-hydroxy butyryl carnitine; 3-hydroxydodecanoylcarnitine; 3-hydroxydecanoylcarnitine; 3-hydroxyhexadecenoylcarnitine; 3-hydroxyhexadecanoylcarnitine; 3-hydroxy-isovaleryl carnitine; 3-hydroxyoctadecadienoylcarnitine; 3-hydroxyoctadecanoyl carnitine; 3-hydroxy-octadecenoyl carnitine; 3-hydroxy-tetradecanoyl carnitine; 3-hydroxy tetradecenoyl-7-carnitine; 3-hydroxy trans7,10-hexadecadienoyl carnitine; 3-hydroxy trans5,8tetradecadienoyl carnitine; O-butanoylcarnitine; tiglyl carnitine; glutaryl carnitine; O-hexanoylcarnitine; O-octanoyl-L-carnitine; erucic acid; behenate; isovaleryl carnitine; O-tetradecanoyl-L-carnitine; decanoate; trans-4-hydroxy-L-proline; cobamamide; S-sulfo-L-cysteine; FMN(3-); coenzyme Q10; ubiquinol-10; 4-methyl-2-oxopentanoate; 5-oxoprolinate; dCMP(2-); 3'-S-hydroxy-pravastatin; 3'-S-hydroxy-pravastatin-tetranor; deoxy-fluvastatin-dinor; N-desisopropyl-fluvastatin; trans-lactone-fluvastatin; hexanoate; D-glucopyranose.